One subsystem of C_acetobutylicum (DriesClose/Validation-PaRMMoSaHN), a genome-scale metabolic model of an organism or community that the file does not name: 17 reactions and 8 genes.

1. Ethanol:NAD+ oxidoreductase, EC 1.1.1.1
   NAD + Ethanol ⇌ H+ + NADH + Acetaldehyde  (cytosol)
   Genes: BCPNCO_17245 or BCPNCO_19285 or BCPNCO_19935
   KEGG R00754; MetaNetX MNXR95725

2. Glycerol:NAD+ oxidoreductase, EC 1.1.1.1
   NAD + Glycerol ⇌ H+ + NADH + D-Glyceraldehyde  (cytosol)
   Genes: BCPNCO_10105 or BCPNCO_17245 or BCPNCO_19285 or BCPNCO_19935
   KEGG R01036; MetaNetX MNXR95709

3. Retinol:NAD+ oxidoreductase, EC 1.1.1.1
   NAD + Retinol ⇌ H+ + NADH + Retinal  (cytosol)
   Genes: BCPNCO_17050 or BCPNCO_17245 or BCPNCO_19285 or BCPNCO_19935
   KEGG R02124; MetaNetX MNXR103439

4. Propane-1,3-diol:NAD+ 1-oxidoreductase, EC 1.1.1.1
   H+ + NADH + Propanal ⇌ NAD + Optal  (cytosol)
   Genes: BCPNCO_16855 or BCPNCO_16860 or BCPNCO_17245 or BCPNCO_19285 or BCPNCO_19415 or BCPNCO_19935
   KEGG R02377; MetaNetX MNXR95727

5. Phenylethylalcohol:NAD+ oxidoreductase, EC 1.1.1.1
   NAD + 2-phenylethanol ⇌ H+ + NADH + alpha-Tolualdehyde  (cytosol)
   Genes: BCPNCO_17245 or BCPNCO_19285 or BCPNCO_19935
   KEGG R02611; MetaNetX MNXR95722

6. 4-Hydroxyphenylethanol:NAD+ oxidoreductase, EC 1.1.1.1
   NAD + Tyrosol ⇌ H+ + NADH + 4-Hydroxyphenylacetaldehyde  (cytosol)
   Genes: BCPNCO_17245 or BCPNCO_19285 or BCPNCO_19935
   KEGG R04304; MetaNetX MNXR108795

7. rxn03282, EC 1.1.1.1
   NAD + 5beta-Cholestane-3alpha,7alpha,26-triol ⇌ H+ + NADH + 3alpha,7alpha-Dihydroxy-5beta-cholestan-26-al  (cytosol)
   Genes: BCPNCO_17245 or BCPNCO_19285 or BCPNCO_19935
   KEGG R04805; MetaNetX MNXR109129

8. 3,4-Dihydroxyphenylethyleneglycol:NAD+ oxidoreductase, EC 1.1.1.1
   NAD + 3,4-Dihydroxyphenylethyleneglycol ⇌ H+ + NADH + 3,4-Dihydroxymandelaldehyde  (cytosol)
   Genes: BCPNCO_17245 or BCPNCO_19285 or BCPNCO_19935
   KEGG R04880; MetaNetX MNXR94833

9. 3-Methylbutanol:NAD(P) oxidoreductase, EC 1.1.1.1
   NAD + Isoamyl alcohol ⇌ H+ + NADH + 3-Methylbutanal  (cytosol)
   Genes: BCPNCO_17245 or BCPNCO_19285 or BCPNCO_19935
   MetaNetX MNXR95720

10. 1-hydroxymethylnaphthalene:NAD+ oxidoreductase, EC 1.1.1.1
   NAD + 1-Naphthalenemethanol ⇌ H+ + NADH + 1-Naphthaldehyde  (cytosol)
   Genes: BCPNCO_17245 or BCPNCO_19285 or BCPNCO_19935
   KEGG R06917; MetaNetX MNXR110642

11. (2-naphthyl)methanol:NAD+ oxidoreductase, EC 1.1.1.1
   NAD + (2-Naphthyl)methanol ⇌ H+ + NADH + 2-Naphthaldehyde  (cytosol)
   Genes: BCPNCO_17245 or BCPNCO_19285 or BCPNCO_19935
   KEGG R06927; MetaNetX MNXR110652

12. Trichloroethanol:NAD+ oxidoreductase, EC 1.1.1.1
   H+ + NADH + Chloral hydrate → H2O + NAD + Trichloroethanol  (cytosol)
   Genes: BCPNCO_17245 or BCPNCO_19285 or BCPNCO_19935
   KEGG R07105; MetaNetX MNXR110813

13. alcophosphamide:NAD+ oxidoreductase, EC 1.1.1.1
   H+ + NADH + Aldophosphamide ⇌ NAD + Alcophosphamide  (cytosol)
   Genes: BCPNCO_17245 or BCPNCO_19285 or BCPNCO_19935
   KEGG R08281; MetaNetX MNXR111836

14. 2-phenyl-1,3-propanediol monocarbamate:NAD+ oxidoreductase, EC 1.1.1.1
   NAD + 2-Phenyl-1,3-propanediol monocarbamate ⇌ H+ + NADH + 3-Carbamoyl-2-phenylpropionaldehyde  (cytosol)
   Genes: BCPNCO_17245 or BCPNCO_19285 or BCPNCO_19935
   KEGG R08306; MetaNetX MNXR111858

15. 4-hydroxy-5-phenyltetrahydro-1,3-oxazin-2-one:NAD+ oxidoreductase, EC 1.1.1.1
   NAD + 4-Hydroxy-5-phenyltetrahydro-1,3-oxazin-2-one ⇌ H+ + NADH + 5-Phenyl-1,3-oxazinane-2,4-dione  (cytosol)
   Genes: BCPNCO_17245 or BCPNCO_19285 or BCPNCO_19935
   KEGG R08310; MetaNetX MNXR111862

16. trans-3-Chloro-2-propene-1-ol:NAD+ oxidoreductase, EC 1.1.1.1
   NAD + trans-3-Chloro-2-propene-1-ol ⇌ H+ + NADH + 3-Chloroallyl aldehyde  (cytosol)
   Genes: BCPNCO_17245 or BCPNCO_19285 or BCPNCO_19935
   KEGG R05233; MetaNetX MNXR109409

17. cis-3-Chloro-2-propene-1-ol:NAD+ oxidoreductase, EC 1.1.1.1
   NAD + cis-3-Chloro-2-propene-1-ol ⇌ H+ + NADH + cis-3-Chloroallyl aldehyde  (cytosol)
   Genes: BCPNCO_17245 or BCPNCO_19285 or BCPNCO_19935
   KEGG R05234; MetaNetX MNXR109410

Subsystem: acetaldehyde biosynthesis I